filtered-Reactions.tbl (DriesClose/Validation-PaRMMoSaHN): L-phenylalanine biosynthesis I
Organism: an organism or community that the file does not name
6 reactions and 4 genes.

1. L-Tryptophan:2-oxoglutarate aminotransferase (rxn00483_c0), EC 2.6.1.1, 2.6.1.57, 2.6.1.27
   2-Oxoglutarate + L-Tryptophan ⇌ L-Glutamate + Indolepyruvate  (cytosol)
   Genes: KDHFCO_00365 or KDHFCO_00920 or KDHFCO_10455

2. L-Phenylalanine:2-oxoglutarate aminotransferase (rxn00493_c0), EC 2.6.1.1, 2.6.1.57, 2.6.1.27
   2-Oxoglutarate + L-Phenylalanine ⇌ L-Glutamate + Phenylpyruvate  (cytosol)
   Genes: KDHFCO_00365 or KDHFCO_00920 or KDHFCO_10455

3. 5-Hydroxy-L-tryptophan:2-oxoglutarate aminotransferase (rxn01947_c0), EC 2.6.1.1, 2.6.1.57, 2.6.1.27
   2-Oxoglutarate + 5-Hydroxy-L-tryptophan ⇌ L-Glutamate + 5-Hydroxyindolepyruvate  (cytosol)
   Genes: KDHFCO_00365 or KDHFCO_00920 or KDHFCO_10455

4. L-arogenate hydro-lyase (decarboxylating; L-phenylalanine-forming) (rxn00490_c0), EC 4.2.1.51
   H+ + Pretyrosine → H2O + CO2 + L-Phenylalanine  (cytosol)
   Genes: KDHFCO_09950

5. Chorismate pyruvatemutase (rxn01256_c0), EC 5.4.99.5
   Chorismate → Prephenate  (cytosol)
   Genes: KDHFCO_09950

6. prephenate hydro-lyase (decarboxylating; phenylpyruvate-forming) (rxn01000_c0), EC 4.2.1.51
   H+ + Prephenate → H2O + CO2 + Phenylpyruvate  (cytosol)
   Genes: KDHFCO_09950